Starch and sucrose metabolism in Atopobium sp. UBA1382
Subsystem of 1946064.0 (lanl/friendlyNets), a genome-scale metabolic model of Atopobium sp. UBA1382. It holds 8 reactions and 14 genes.
The model file names no subsystems; reactions are grouped by the subsystem or pathway that their identifiers have in BiGG, VMH, KEGG or MetaCyc, so a group may be only a fragment of its pathway.

reaction | equation | compartment | EC | gene rule | PMID
rxn00695_c0: ATP:alpha-D-glucose-1-phosphate adenylyltransferase | ATP + Glucose-1-phosphate => ADPglucose + PPi | cytosol | 2.7.7.27 | QUC03506.1 and QUC03507.1 | -
rxn01132_c0: Maltose:phosphate 1-beta-D-glucosyltransferase | Phosphate + Maltose <=> beta-D-Glucose 1-phosphate + D-Glucose | cytosol | 2.4.1.8 | QUC04926.1 or QUC03505.1 | -
rxn08127_c0: Amylomaltase (maltotetraose) | Maltose + Maltotetraose <=> D-Glucose + Maltopentaose | cytosol | 2.4.1.25, 2.4.1.8, 3.2.1.20 | QUC02152.1 | -
rxn08128_c0: Amylomaltase (maltopentaose) | Maltose + Maltopentaose <=> Maltohexaose + D-Glucose | cytosol | 2.4.1.25, 2.4.1.8, 3.2.1.20 | QUC02152.1 | -
rxn00606_c0: alpha,alpha-Trehalose-6-phosphate phosphoglucohydrolase | Trehalose 6-phosphate + H2O <=> D-glucose-6-phosphate + D-Glucose | cytosol | 3.2.1.122, 3.2.1.93 | QUC04623.1 | -
rxn08126_c0: Amylomaltase (maltotriose) | Amylotriose + Maltose <=> D-Glucose + Maltotetraose | cytosol | 2.4.1.25, 2.4.1.8, 3.2.1.20 | QUC02152.1 | -
rxn00607_c0: Maltose-6'-phosphate 6-phosphoglucohydrolase | H2O + maltose-6-phosphate => D-Glucose + D-glucose-6-phosphate | cytosol | 3.2.1.122 | QUC02499.1 or QUC04116.1 | -
rxn00222_c0: cellobiose glucohydrolase | CELB + H2O => 2 D-Glucose | cytosol | 3.2.1.21, 3.2.1.74 | QUC03016.1 or QUC05021.1 or QUC04859.1 or QUC03090.1 or QUC03329.1 or QUC05022.1 | -